# Cardiolipin Biosynthesis CL(13:0/14:0/i-16:0/a-17:0) (SMP0303783)

Organism: Mus musculus
Category: Metabolite Pathway / Metabolic

## Summary
Cardiolipin (CL) is an important component of the inner mitochondrial membrane where it constitutes about 20% of the total lipid composition. It is essential for the optimal function of numerous enzymes that are involved in mitochondrial energy metabolism (Wikipedia). Cardiolipin biosynthesis occurs mainly in the mitochondria, but there also exists an alternative synthesis route for CDP-diacylglycerol that takes place in the endoplasmic reticulum. This second route may supplement this pathway. All membrane-localized enzymes are coloured dark green in the image. First, dihydroxyacetone phosphate (or glycerone phosphate) from glycolysis is used by the cytosolic enzyme glycerol-3-phosphate dehydrogenase [NAD(+)] to synthesize sn-glycerol 3-phosphate. Second, the mitochondrial outer membrane enzyme glycerol-3-phosphate acyltransferase esterifies an acyl-group to the sn-1 position of sn-glycerol 3-phosphate to form 1-acyl-sn-glycerol 3-phosphate (lysophosphatidic acid or LPA). Third, the enzyme 1-acyl-sn-glycerol-3-phosphate acyltransferase converts LPA into phosphatidic acid (PA or 1,2-diacyl-sn-glycerol 3-phosphate) by esterifying an acyl-group to the sn-2 position of the glycerol backbone. PA is then transferred to the inner mitochondrial membrane to continue cardiolipin synthesis. Fourth, magnesium-dependent phosphatidate cytidylyltransferase catalyzes the conversion of PA into CDP-diacylglycerol. Fifth, CDP-diacylglycerol--glycerol-3-phosphate 3-phosphatidyltransferase synthesizes phosphatidylglycerophosphate (PGP). Sixth, phosphatidylglycerophosphatase and protein-tyrosine phosphatase dephosphorylates PGP to form phosphatidylglycerol (PG). Last, cardiolipin synthase catalyzes the synthesis of cardiolipin by transferring a phosphatidyl group from a second CDP-diacylglycerol to PG. It requires a divalent metal cation cofactor.

## Proteins
Glycerol-3-phosphate dehydrogenase [NAD(+)], cytoplasmic (Gpd1, P13707); Glycerol-3-phosphate dehydrogenase [NAD(+)], cytoplasmic (Gpd1, Q5DTS5); 1-Acyl-sn-glycerol-3-phosphate acyltransferase epsilon (Agpat5, Q9D1E8); 1-acyl-sn-glycerol-3-phosphate acyltransferase epsilon (Agpat5, Q8CGN6); Phosphatidate cytidylyltransferase 2 (Cds2, Q99L43); Phosphatidate cytidylyltransferase 2 (Cds2, Q6NSU1); CDP-diacylglycerol--glycerol-3-phosphate 3-phosphatidyltransferase, mitochondrial (Pgs1, Q8BHF7); CDP-diacylglycerol--glycerol-3-phosphate 3-phosphatidyltransferase, mitochondrial (Pgs1, Q8R4R7); Phosphatidylglycerophosphatase and protein-tyrosine phosphatase 1 (Ptpmt1, Q66GT5); Phosphatidylglycerophosphatase and protein-tyrosine phosphatase 1 (Ptpmt1, Q9D622); Glycerol-3-phosphate acyltransferase; Cardiolipin synthase

## Genes in the diagram
Gpam, Crls1

## Metabolites
CDP-DG(i-16:0/a-17:0); Coenzyme A; Cytidine monophosphate; Cytidine triphosphate; Dihydroxyacetone phosphate; Glycerol 3-phosphate; Hydrogen Ion; NAD; NADH; PG(16:0/16:0); Phosphate; Pyrophosphate; Tetradecanoyl-CoA ; Tridecanoyl-CoA; Water

## Reactions among these elements
1. Dihydroxyacetone phosphate + NADH => Glycerol 3-phosphate + NAD; catalysed by Glycerol-3-phosphate dehydrogenase [NAD(+)], cytoplasmic (Gpd1)

## References
PMID 3027100, PMID 3755721, PMID 3015943, PMID 1721057, PMID 16682971, PMID 16141072